Generated by homology with MetaCyc database (JunGeng/Microbiota-D3): methylerythritol phosphate pathway I
Organism: Blautia hansenii DSM 20583
8 reactions and 8 genes.

1. 1-deoxy-D-xylulose-5-phosphate synthase;1-deoxy-D-xylulose 5-phosphate synthase;1-deoxyxylulose-5-phosphate synthase, EC 2.2.1.7
   D-glyceraldehyde 3-phosphate + H+ + pyruvate => CO2 + 1-deoxy-D-xylulose 5-phosphate  (system)
   Genes: dxs [WP_003019914.1] or CGC63_RS14080 [WP_003022364.1]

2. 1-deoxy-D-xylulose 5-phosphate reductoisomerase;1-deoxy-D-ribulose 5-phosphate reductoisomerase, EC 1.1.1.267
   2-C-methyl-D-erythritol 4-phosphate + NADP+ <=> 1-deoxy-D-xylulose 5-phosphate + NADPH + H+  (system)
   Genes: dxr [WP_003021094.1]

3. 2-C-methyl-D-erythritol 4-phosphate cytidylyltransferase;4-diphosphocytidyl-2C-methyl-D-erythritol synthase, EC 2.7.7.60
   2-C-methyl-D-erythritol 4-phosphate + CTP + H+ => 4-(cytidine 5'-diphospho)-2-C-methyl-D-erythritol + diphosphate  (system)
   Genes: ispD [WP_004220542.1]

4. 4-(cytidine 5'-diphospho)-2-C-methyl-D-erythritol kinase;4-diphosphocytidyl-2-C-methyl-D-erythritol kinase, EC 2.7.1.148
   4-(cytidine 5'-diphospho)-2-C-methyl-D-erythritol + ATP => 2-phospho-4-(cytidine 5'-diphospho)-2-C-methyl-D-erythritol + ADP + H+  (system)
   Genes: ispE [WP_004221524.1]

5. 2-C-methyl-D-erythritol 2,4-cyclodiphosphate synthase;2C-methyl-D-erythritol 2,4-cyclodiphosphate synthase, EC 4.6.1.12
   2-phospho-4-(cytidine 5'-diphospho)-2-C-methyl-D-erythritol => 2-C-methyl-D-erythritol-2,4-cyclodiphosphate + CMP  (system)
   Genes: WP_004222791.1

6. 1-hydroxy-2-methyl-2-(E)-butenyl 4-diphosphate synthase, EC 1.17.7.3
   2-C-methyl-D-erythritol-2,4-cyclodiphosphate + Reduced-flavodoxins => (E)-4-hydroxy-3-methylbut-2-en-1-yl diphosphate + Oxidized-flavodoxins + H+ + H2O  (system)
   Genes: ispG [WP_003022673.1]

7. isopentenyl-diphosphate:NAD(P)+ oxidoreductase, EC 1.17.7.4
   (E)-4-hydroxy-3-methylbut-2-en-1-yl diphosphate + 2 H+ + 2 Reduced-ferredoxins => isopentenyl diphosphate + 2 Oxidized-ferredoxins + H2O  (system)
   Genes: ispH [WP_004222217.1]

8. dimethylallyl-diphosphate:NAD(P)+ oxidoreductase, EC 1.17.7.4
   (E)-4-hydroxy-3-methylbut-2-en-1-yl diphosphate + 2 H+ + 2 Reduced-ferredoxins => dimethylallyl diphosphate + 2 Oxidized-ferredoxins + H2O  (system)
   Genes: ispH [WP_004222217.1]

Genes: ispH, ispG, WP_004222791.1, dxs, CGC63_RS14080, dxr, ispD, ispE